One subsystem of AGORA2 Enterococcus faecium Aus0004, a genome-scale metabolic model of Enterococcus faecium Aus0004, version 2.01: 160 reactions and 193 genes (part 1 of 2).

1. 1,2 diacylglycerol transport (extracellular to cytoplasm, n-C18:0)
   1,2-Diacyl-sn-glycerol (dioctadecanoyl, n-C18:0) [extracellular space] -> 1,2-Diacyl-sn-glycerol (dioctadecanoyl, n-C18:0) [cytosol]

2. 1,5-Diaminopentane (cadaverine) export
   1,5-Diaminopentane [cytosol] -> 1,5-Diaminopentane [extracellular space]

3. 2-Oxobutanoate transport via proton symport, reversible
   2-Oxobutanoate [extracellular space] + H+ [extracellular space] <-> 2-Oxobutanoate [cytosol] + H+ [cytosol]

4. Acetaldehyde Reversible Transport
   Acetaldehyde [extracellular space] <-> Acetaldehyde [cytosol]
   MetaNetX MNXR95212

5. N-acetylglucosamine transport via proton symport irreversible
   N-acetyl-D-glucosamine [extracellular space] + H+ [extracellular space] -> N-acetyl-D-glucosamine [cytosol] + H+ [cytosol]

6. N-Acetyl-D-glucosamine transport via PEP:Pyr PTS, EC 2.7.1.69
   N-acetyl-D-glucosamine [extracellular space] + Phosphoenolpyruvate [cytosol] -> N-acetyl-D-glucosamine 6-phosphate(2-) [cytosol] + Pyruvate [cytosol]
   Genes: EFAU004_RS06700 and (EFAU004_RS06365 or EFAU004_RS13445) and unknown gene and (EFAU004_RS06365 or EFAU004_RS13445)
   MetaNetX MNXR81468

7. R acetoin diffusion
   (R)-Acetoin [extracellular space] <-> (R)-Acetoin [cytosol]

8. acetate transporter
   Acetate [extracellular space] <-> Acetate [cytosol]

9. Adenosine Transport Cnt3
   Adenosine [extracellular space] + H+ [extracellular space] <-> Adenosine [cytosol] + H+ [cytosol]
   MetaNetX MNXR491

10. Adenosylcobalamin transport via ABC system
   Adenosylcobalamin [extracellular space] + ATP [cytosol] + H2O [cytosol] -> Adenosylcobalamin [cytosol] + ADP [cytosol] + H+ [cytosol] + phosphate [cytosol]
   Genes: 1155766.14.933_58.peg
   MetaNetX MNXR79875

11. L-alanyl-L-aspartate transport via ABC system
   L-alanyl-L-aspartate [extracellular space] + ATP [cytosol] + H2O [cytosol] -> ADP [cytosol] + L-alanyl-L-aspartate [cytosol] + H+ [cytosol] + phosphate [cytosol]
   Genes: (EFAU004_RS11435 or EFAU004_RS00665) or (EFAU004_RS00675 or EFAU004_RS11445) or (EFAU004_RS00660 or EFAU004_RS11440) or (EFAU004_RS00680 or EFAU004_RS11460)
   MetaNetX MNXR66728

12. L-alanyl-L-glutamine transport via ABC system
   L-alanyl-L-glutamine [extracellular space] + ATP [cytosol] + H2O [cytosol] -> ADP [cytosol] + L-alanyl-L-glutamine [cytosol] + H+ [cytosol] + phosphate [cytosol]
   Genes: (EFAU004_RS11435 or EFAU004_RS00665) or (EFAU004_RS11445 or EFAU004_RS00675) or (EFAU004_RS00660 or EFAU004_RS11440) or (EFAU004_RS11460 or EFAU004_RS00680)
   MetaNetX MNXR66733

13. L-alanyl-L-glutamate transport via ABC system
   L-alanyl-L-glutamate [extracellular space] + ATP [cytosol] + H2O [cytosol] -> ADP [cytosol] + L-alanyl-L-glutamate [cytosol] + H+ [cytosol] + phosphate [cytosol]
   Genes: (EFAU004_RS11435 or EFAU004_RS00665) or (EFAU004_RS00675 or EFAU004_RS11445) or (EFAU004_RS11440 or EFAU004_RS00660) or (EFAU004_RS00680 or EFAU004_RS11460)
   MetaNetX MNXR27782

14. L-alanylglycine transport via ABC system
   L-alanylglycine [extracellular space] + ATP [cytosol] + H2O [cytosol] -> ADP [cytosol] + L-alanylglycine [cytosol] + H+ [cytosol] + phosphate [cytosol]
   Genes: (EFAU004_RS11435 or EFAU004_RS00665) or (EFAU004_RS00675 or EFAU004_RS11445) or (EFAU004_RS11440 or EFAU004_RS00660) or (EFAU004_RS00680 or EFAU004_RS11460)
   MetaNetX MNXR66734

15. L-alanyl-L-histidine transport via ABC system
   L-alanyl-L-histidine [extracellular space] + ATP [cytosol] + H2O [cytosol] -> ADP [cytosol] + L-alanyl-L-histidine [cytosol] + H+ [cytosol] + phosphate [cytosol]
   Genes: (EFAU004_RS11435 or EFAU004_RS00665) or (EFAU004_RS00675 or EFAU004_RS11445) or (EFAU004_RS11440 or EFAU004_RS00660) or (EFAU004_RS11460 or EFAU004_RS00680)
   MetaNetX MNXR66735

16. L-alanyl-L-leucine transport via ABC system
   L-alanyl-L-leucine [extracellular space] + ATP [cytosol] + H2O [cytosol] -> ADP [cytosol] + L-alanyl-L-leucine [cytosol] + H+ [cytosol] + phosphate [cytosol]
   Genes: (EFAU004_RS00665 or EFAU004_RS11435) or (EFAU004_RS11445 or EFAU004_RS00675) or (EFAU004_RS11440 or EFAU004_RS00660) or (EFAU004_RS00680 or EFAU004_RS11460)
   MetaNetX MNXR66736

17. Transport of Alanine via Pat4
   L-alanine [extracellular space] <-> L-alanine [cytosol]
   Genes: 1155766.14.196.peg or 1155766.14.351.peg or 1155766.14.647.peg

18. L-alanyl-L-threonine transport via ABC system
   L-alanyl-L-threonine [extracellular space] + ATP [cytosol] + H2O [cytosol] -> ADP [cytosol] + L-alanyl-L-threonine [cytosol] + H+ [cytosol] + phosphate [cytosol]
   Genes: (EFAU004_RS11435 or EFAU004_RS00665) or (EFAU004_RS00675 or EFAU004_RS11445) or (EFAU004_RS00660 or EFAU004_RS11440) or (EFAU004_RS00680 or EFAU004_RS11460)
   MetaNetX MNXR79909

19. arbutin transport via PEP:Pyr PTS
   Arbutin [extracellular space] + Phosphoenolpyruvate [cytosol] -> Arbutin 6-phosphate [cytosol] + Pyruvate [cytosol]
   Genes: (EFAU004_RS01835 or EFAU004_RS02845 or EFAU004_RS10050 or EFAU004_RS02975) and (EFAU004_RS01835 or EFAU004_RS02975 or EFAU004_RS10050 or EFAU004_RS02845) and EFAU004_RS06700 and unknown gene and (EFAU004_RS01835 or EFAU004_RS10050 or EFAU004_RS02975 or EFAU004_RS02845)
   MetaNetX MNXR27756

20. L-arabinose transport via ABC system, EC 3.6.3.17
   L-arabinose [extracellular space] + ATP [cytosol] + H2O [cytosol] -> ADP [cytosol] + L-arabinose [cytosol] + H+ [cytosol] + phosphate [cytosol]
   Genes: (EFAU004_RS12850 and EFAU004_RS12845 and EFAU004_RS12855) or EFAU004_RS11385 or EFAU004_RS05445 or EFAU004_RS05440 or EFAU004_RS05435
   MetaNetX MNXR774

21. L-arabinose transport via proton symport
   L-arabinose [extracellular space] + H+ [extracellular space] <-> L-arabinose [cytosol] + H+ [cytosol]
   Genes: EFAU004_RS11765
   MetaNetX MNXR775

22. L arginine transport in via proton symport
   L-arginine [extracellular space] + H+ [extracellular space] -> L-arginine [cytosol] + H+ [cytosol]
   MetaNetX MNXR786

23. Y+Lat2 Utilized Transport
   L-arginine [extracellular space] + Ornithine [cytosol] <-> L-arginine [cytosol] + Ornithine [extracellular space]
   Genes: 1155766.14.1255.peg or 1155766.14.560.peg or 1155766.14.657.peg
   MetaNetX MNXR30738

24. arsenobetaine transport in via ABC system
   Arsenobetaine [extracellular space] + ATP [cytosol] + H2O [cytosol] -> ADP [cytosol] + Arsenobetaine [cytosol] + H+ [cytosol] + phosphate [cytosol]
   Genes: EFAU004_RS12190 and EFAU004_RS12190 and EFAU004_RS12195
   MetaNetX MNXR79898

25. Biotin transport via ABC system
   ATP [cytosol] + Biotin [extracellular space] + H2O [cytosol] -> ADP [cytosol] + Biotin [cytosol] + H+ [cytosol] + phosphate [cytosol]
   Genes: 1155766.14.172_16.peg
   MetaNetX MNXR27598

26. Calcium transport via proton antiport, irreversible
   calcium(2+) [extracellular space] + H+ [cytosol] -> calcium(2+) [cytosol] + H+ [extracellular space]
   MetaNetX MNXR1036

27. cadmium transport out via ABC system, EC 3.6.3.3, 3.6.3.46
   ATP [cytosol] + Cadmium [cytosol] + H2O [cytosol] -> ADP [cytosol] + Cadmium [extracellular space] + H+ [cytosol] + phosphate [cytosol]
   Genes: EFAU004_RS09595 or EFAU004_RS05290 or EFAU004_RS06560 or EFAU004_RS09630 or EFAU004_RS09600
   MetaNetX MNXR19981

28. cadmium transport out via antiport, reversible
   Cadmium [cytosol] + H+ [extracellular space] + potassium [extracellular space] <-> Cadmium [extracellular space] + H+ [cytosol] + potassium [cytosol]
   Genes: EFAU004_RS06795
   MetaNetX MNXR79902

29. potassium transport via uniport reversible (facilitated diffusion)
   potassium [extracellular space] <-> potassium [cytosol]
   MetaNetX MNXR3189

30. potassium proton antiporter irreversible
   H+ [extracellular space] + potassium [cytosol] -> H+ [cytosol] + potassium [extracellular space]
   Genes: (EFAU004_RS11620 or EFAU004_RS10485) or EFAU004_RS06815

31. Zinc transport out via antiport
   H+ [extracellular space] + potassium [extracellular space] + Zinc [cytosol] <-> H+ [cytosol] + potassium [cytosol] + Zinc [extracellular space]
   Genes: EFAU004_RS06795
   MetaNetX MNXR27629

32. zinc transport via ABC system, EC 3.6.3.5
   ATP [cytosol] + H2O [cytosol] + Zinc [extracellular space] -> ADP [cytosol] + H+ [cytosol] + phosphate [cytosol] + Zinc [cytosol]
   Genes: EFAU004_RS13235 and EFAU004_RS13245 and EFAU004_RS13240
   MetaNetX MNXR5385

33. cellobiose transport via PEPPyr PTS
   cellobiose [extracellular space] + Phosphoenolpyruvate [cytosol] -> 6-Phospho-beta-D-glucosyl-(1,4)-D-glucose [cytosol] + Pyruvate [cytosol]
   Genes: ((EFAU004_RS01615 or EFAU004_RS12890 or EFAU004_RS03895) and (EFAU004_RS12120 or EFAU004_RS03900 or EFAU004_RS06350 or EFAU004_RS01620 or EFAU004_RS01600 or EFAU004_RS12880 or EFAU004_RS06210)) or (EFAU004_RS03890 or EFAU004_RS10230 or EFAU004_RS01610 or EFAU004_RS12900)
   MetaNetX MNXR66727

34. L-cysteinylglycine transport via ABC system
   ATP [cytosol] + L-cysteinylglycine [extracellular space] + H2O [cytosol] -> ADP [cytosol] + L-cysteinylglycine [cytosol] + H+ [cytosol] + phosphate [cytosol]
   Genes: (EFAU004_RS11435 or EFAU004_RS00665) or (EFAU004_RS11445 or EFAU004_RS00675) or (EFAU004_RS11440 or EFAU004_RS00660) or (EFAU004_RS00680 or EFAU004_RS11460)
   MetaNetX MNXR1130

35. choline transport via ABC system
   ATP [cytosol] + Choline [extracellular space] + H2O [cytosol] -> ADP [cytosol] + Choline [cytosol] + H+ [cytosol] + phosphate [cytosol]
   Genes: EFAU004_RS01140 and EFAU004_RS01145 and EFAU004_RS01130 and EFAU004_RS01135
   MetaNetX MNXR1145

36. choline transport via proton symport, reversible
   Choline [extracellular space] + H+ [extracellular space] <-> Choline [cytosol] + H+ [cytosol]
   Genes: EFAU004_RS11610 or EFAU004_RS14235
   MetaNetX MNXR1146

37. Choline ABC transport
   ATP [cytosol] + Choline sulfate [extracellular space] + H2O [cytosol] -> ADP [cytosol] + Choline sulfate [cytosol] + H+ [cytosol] + phosphate [cytosol]
   Genes: EFAU004_RS01145 and EFAU004_RS01130 and EFAU004_RS01135 and EFAU004_RS01140
   MetaNetX MNXR1157

38. CO2 Transporter via Diffusion
   CO2 [extracellular space] <-> CO2 [cytosol]
   MetaNetX MNXR96810

39. cobalt transport in/out via permease (no H+)
   Co2+ [cytosol] <-> Co2+ [extracellular space]
   Genes: EFAU004_RS03770
   MetaNetX MNXR82021

40. L-carnitine transport via ABC system
   ATP [cytosol] + L-Carnitine [extracellular space] + H2O [cytosol] -> ADP [cytosol] + L-Carnitine [cytosol] + H+ [cytosol] + phosphate [cytosol]
   Genes: EFAU004_RS01130 and EFAU004_RS01135 and EFAU004_RS01145 and EFAU004_RS01140
   MetaNetX MNXR93923

41. Crotono-betaine ABC transport
   ATP [cytosol] + crotonobetaine [extracellular space] + H2O [cytosol] -> ADP [cytosol] + crotonobetaine [cytosol] + H+ [cytosol] + phosphate [cytosol]
   Genes: EFAU004_RS12190 and EFAU004_RS12195 and EFAU004_RS12190
   MetaNetX MNXR1315

42. D-Alanine Transport via Proton Symport
   D-alanine [extracellular space] + H+ [extracellular space] <-> D-alanine [cytosol] + H+ [cytosol]
   Genes: (EFAU004_RS01685 or EFAU004_RS00930) or ((EFAU004_RS00930 or EFAU004_RS01685) and unknown gene)
   MetaNetX MNXR97135

43. Dextrin uptake via ABC transporter
   ATP [cytosol] + Dextrin [extracellular space] + H2O [cytosol] -> ADP [cytosol] + Dextrin [cytosol] + H+ [cytosol] + phosphate [cytosol]

44. Gemcitabine (2,2-difluorodeoxycytidine) Purine nucleoside ABC transporter
   ATP [cytosol] + Gemcitabine [extracellular space] + H2O [cytosol] -> ADP [cytosol] + Gemcitabine [cytosol] + H+ [cytosol] + phosphate [cytosol]

45. 2,2-Difluorodeoxyuridine export
   2,2-Difluorodeoxyuridine [cytosol] -> 2,2-Difluorodeoxyuridine [extracellular space]

46. L-Dopa/Dopamine antiport
   L-dopa [extracellular space] + Dopamine [cytosol] <-> L-dopa [cytosol] + Dopamine [extracellular space]
   Genes: 1155766.14.350.peg or 1155766.14.414.peg

47. L-Dopa/Dopamine antiport via Na+ and proton
   L-dopa [extracellular space] + Dopamine [cytosol] + H+ [cytosol] + Sodium [extracellular space] <-> L-dopa [cytosol] + Dopamine [extracellular space] + H+ [extracellular space] + Sodium [cytosol]
   Genes: 1155766.14.415.peg

48. Deoxyribose transport via ABC system
   ATP [cytosol] + 2-deoxy-D-ribose [extracellular space] + H2O [cytosol] -> ADP [cytosol] + 2-deoxy-D-ribose [cytosol] + H+ [cytosol] + phosphate [cytosol]
   Genes: unknown genes and EFAU004_RS02180 and unknown gene
   MetaNetX MNXR53371

49. d_Serine transport via proton symport
   H+ [extracellular space] + D-serine [extracellular space] <-> H+ [cytosol] + D-serine [cytosol]
   Genes: EFAU004_RS01685 or EFAU004_RS00930
   MetaNetX MNXR1803

50. D-Lactate Transport via Proton Symport
   H+ [extracellular space] + D-lactate [extracellular space] <-> H+ [cytosol] + D-lactate [cytosol]
   MetaNetX MNXR97838

51. ethanol reversible transport via proton symport
   Ethanol [extracellular space] + H+ [extracellular space] <-> Ethanol [cytosol] + H+ [cytosol]

52. iron (II) transport via ABC system
   ATP [cytosol] + Fe2+ [extracellular space] + H2O [cytosol] -> ADP [cytosol] + Fe2+ [cytosol] + H+ [cytosol] + phosphate [cytosol]
   Genes: feoB [WP_002287799.1] or EFAU004_RS12210
   MetaNetX MNXR2211

53. iron (III) transport via ABC system, EC 3.6.3.30
   ATP [cytosol] + Fe3+ [extracellular space] + H2O [cytosol] -> ADP [cytosol] + Fe3+ [cytosol] + H+ [cytosol] + phosphate [cytosol]
   MetaNetX MNXR2227

54. Ferrichrome transport via ABC module
   ATP [cytosol] + Ferrichrome [extracellular space] + H2O [cytosol] -> ADP [cytosol] + Ferrichrome [cytosol] + H+ [cytosol] + phosphate [cytosol]
   Genes: EFAU004_RS00730 and EFAU004_RS00725 and EFAU004_RS00715
   MetaNetX MNXR2233

55. formate transport in via proton symport
   Formate [extracellular space] + H+ [extracellular space] <-> Formate [cytosol] + H+ [cytosol]
   Genes: EFAU004_RS00835
   MetaNetX MNXR2278

56. D-fructose transport via PEP:Pyr PTS
   D-Fructose [extracellular space] + Phosphoenolpyruvate [cytosol] -> D-Fructose 1-phosphate [cytosol] + Pyruvate [cytosol]
   Genes: (EFAU004_RS03460 or EFAU004_RS03465 or EFAU004_RS08335) and unknown gene and (EFAU004_RS03465 or EFAU004_RS08335) and (EFAU004_RS03465 or EFAU004_RS08335) and EFAU004_RS06700
   MetaNetX MNXR82881

57. Transport of D-Fructose via Uniport
   D-Fructose [extracellular space] <-> D-Fructose [cytosol]
   MetaNetX MNXR99663

58. Galactitol transport via PEP:Pyr PTS
   galactitol [extracellular space] + Phosphoenolpyruvate [cytosol] -> Galactitol 1-phosphate [cytosol] + Pyruvate [cytosol]
   Genes: unknown gene and EFAU004_RS06245 and EFAU004_RS06250 and unknown gene and EFAU004_RS06700
   MetaNetX MNXR2532

59. D-galactose transport via ABC system, EC 3.6.3.17
   ATP [cytosol] + D-Galactose [extracellular space] + H2O [cytosol] -> ADP [cytosol] + D-Galactose [cytosol] + H+ [cytosol] + phosphate [cytosol]
   MetaNetX MNXR50923

60. Galactose Transport (Uniport)
   D-Galactose [extracellular space] <-> D-Galactose [cytosol]
   MetaNetX MNXR100025

61. D-Galactose Transport via Proton Symport
   D-Galactose [extracellular space] + 2 H+ [extracellular space] -> D-Galactose [cytosol] + 2 H+ [cytosol]
   Genes: EFAU004_RS11765

62. D-glucosamine transport via PEP:Pyr PTS
   D-Glucosamine [extracellular space] + Phosphoenolpyruvate [cytosol] -> D-Glucosamine 6-phosphate [cytosol] + Pyruvate [cytosol]
   Genes: EFAU004_RS06700 and unknown gene
   MetaNetX MNXR2545

63. gbbtn[c] ABC transport
   ATP [cytosol] + gamma-butyrobetaine [extracellular space] + H2O [cytosol] -> ADP [cytosol] + gamma-butyrobetaine [cytosol] + H+ [cytosol] + phosphate [cytosol]
   Genes: EFAU004_RS12190 and EFAU004_RS12195 and EFAU004_RS12190
   MetaNetX MNXR93926

64. D-glucose transport via ABC system, EC 3.6.3.17
   ATP [cytosol] + D-glucose [extracellular space] + H2O [cytosol] -> ADP [cytosol] + D-glucose [cytosol] + H+ [cytosol] + phosphate [cytosol]
   Genes: (EFAU004_RS12845 and EFAU004_RS12855 and EFAU004_RS12850) or EFAU004_RS11385
   MetaNetX MNXR93922

65. D-glucose transport via PEP:Pyr PTS
   D-glucose [extracellular space] + Phosphoenolpyruvate [cytosol] -> D-Glucose 6-phosphate [cytosol] + Pyruvate [cytosol]
   Genes: (unknown gene and EFAU004_RS06700 and unknown genes or (EFAU004_RS02025 and EFAU004_RS02025)
   MetaNetX MNXR93928

66. L-glutamine transport via ABC system, EC 3.6.3.21
   ATP [cytosol] + L-glutamine [extracellular space] + H2O [cytosol] -> ADP [cytosol] + L-glutamine [cytosol] + H+ [cytosol] + phosphate [cytosol]
   Genes: unknown gene and EFAU004_RS05115 and unknown gene
   MetaNetX MNXR2704

67. 4-aminobutyrate/glutamate antiport
   4-Aminobutanoate [cytosol] + L-glutamate [extracellular space] <-> 4-Aminobutanoate [extracellular space] + L-glutamate [cytosol]
   Genes: EFAU004_RS04240
   MetaNetX MNXR31598

68. Glycyl-L-asparagine transport via ABC system
   ATP [cytosol] + Glycyl-L-asparagine [extracellular space] + H2O [cytosol] -> ADP [cytosol] + Glycyl-L-asparagine [cytosol] + H+ [cytosol] + phosphate [cytosol]
   Genes: (EFAU004_RS11435 or EFAU004_RS00665) or (EFAU004_RS00675 or EFAU004_RS11445) or (EFAU004_RS11440 or EFAU004_RS00660) or (EFAU004_RS00680 or EFAU004_RS11460)
   MetaNetX MNXR66738

69. Glycyl-L-aspartate transport via ABC system
   ATP [cytosol] + Glycyl-L-aspartate [extracellular space] + H2O [cytosol] -> ADP [cytosol] + Glycyl-L-aspartate [cytosol] + H+ [cytosol] + phosphate [cytosol]
   Genes: (EFAU004_RS11435 or EFAU004_RS00665) or (EFAU004_RS11445 or EFAU004_RS00675) or (EFAU004_RS11440 or EFAU004_RS00660) or (EFAU004_RS11460 or EFAU004_RS00680)
   MetaNetX MNXR66732

70. Glycine betaine transport via ABC system
   ATP [cytosol] + glycine betaine [extracellular space] + H2O [cytosol] -> ADP [cytosol] + glycine betaine [cytosol] + H+ [cytosol] + phosphate [cytosol]
   Genes: (EFAU004_RS12190 and EFAU004_RS12195 and EFAU004_RS12190) or EFAU004_RS05730 or EFAU004_RS05735 or EFAU004_RS12195
   MetaNetX MNXR2744

71. Gly-Cys ABC transporter
   ATP [cytosol] + Gly-Cys [extracellular space] + H2O [cytosol] -> ADP [cytosol] + Gly-Cys [cytosol] + H+ [cytosol] + phosphate [cytosol]
   Genes: (EFAU004_RS00665 or EFAU004_RS11435) or (EFAU004_RS11445 or EFAU004_RS00675) or (EFAU004_RS11440 or EFAU004_RS00660) or (EFAU004_RS11460 or EFAU004_RS00680)
   MetaNetX MNXR29608

72. Glycerol Transport via Channel
   Glycerol [cytosol] <-> Glycerol [extracellular space]
   Genes: EFAU004_RS00790 or EFAU004_RS01880
   MetaNetX MNXR100343

73. Glycyl-L-glutamine transport via ABC system
   ATP [cytosol] + Glycyl-L-glutamine [extracellular space] + H2O [cytosol] -> ADP [cytosol] + Glycyl-L-glutamine [cytosol] + H+ [cytosol] + phosphate [cytosol]
   Genes: (EFAU004_RS00665 or EFAU004_RS11435) or (EFAU004_RS11445 or EFAU004_RS00675) or (EFAU004_RS00660 or EFAU004_RS11440) or (EFAU004_RS00680 or EFAU004_RS11460)
   MetaNetX MNXR66739

74. Glycyl-L-glutamate transport via ABC system
   ATP [cytosol] + Glycyl-L-glutamate [extracellular space] + H2O [cytosol] -> ADP [cytosol] + Glycyl-L-glutamate [cytosol] + H+ [cytosol] + phosphate [cytosol]
   Genes: (EFAU004_RS11435 or EFAU004_RS00665) or (EFAU004_RS00675 or EFAU004_RS11445) or (EFAU004_RS11440 or EFAU004_RS00660) or (EFAU004_RS00680 or EFAU004_RS11460)
   MetaNetX MNXR66729

75. Transport of Glycylleucine by the Apical Pept1 Amino Acid Transporters
   Glycylleucine [extracellular space] + H+ [extracellular space] -> Glycylleucine [cytosol] + H+ [cytosol]
   Genes: (EFAU004_RS00665 or EFAU004_RS11435) or (EFAU004_RS11445 or EFAU004_RS00675) or (EFAU004_RS00660 or EFAU004_RS11440) or (EFAU004_RS00680 or EFAU004_RS11460)
   MetaNetX MNXR100350

76. Glycyl-L-methionine transport via ABC system
   ATP [cytosol] + Glycyl-L-methionine [extracellular space] + H2O [cytosol] -> ADP [cytosol] + Glycyl-L-methionine [cytosol] + H+ [cytosol] + phosphate [cytosol]
   Genes: (EFAU004_RS11435 or EFAU004_RS00665) or (EFAU004_RS11445 or EFAU004_RS00675) or (EFAU004_RS00660 or EFAU004_RS11440) or (EFAU004_RS00680 or EFAU004_RS11460)
   MetaNetX MNXR66730

77. Glycyl-L-phenylalanine transport via ABC system
   ATP [cytosol] + Glycylphenylalanine [extracellular space] + H2O [cytosol] -> ADP [cytosol] + Glycylphenylalanine [cytosol] + H+ [cytosol] + phosphate [cytosol]
   Genes: (EFAU004_RS11435 or EFAU004_RS00665) or (EFAU004_RS00675 or EFAU004_RS11445) or (EFAU004_RS11440 or EFAU004_RS00660) or (EFAU004_RS00680 or EFAU004_RS11460)
   MetaNetX MNXR29610

78. Glycyl-L-proline transport via ABC system
   ATP [cytosol] + Glycylproline [extracellular space] + H2O [cytosol] -> ADP [cytosol] + Glycylproline [cytosol] + H+ [cytosol] + phosphate [cytosol]
   Genes: (EFAU004_RS11435 or EFAU004_RS00665) or (EFAU004_RS11445 or EFAU004_RS00675) or (EFAU004_RS11440 or EFAU004_RS00660) or (EFAU004_RS11460 or EFAU004_RS00680)
   MetaNetX MNXR27780

Subsystem: Transport, extracellular